One subsystem of 1496.2748.PATRIC.KEGGprot.bhi (csbl/cdifficile_diet_interactions), a genome-scale metabolic model of an organism or community that the file does not name: 12 reactions and 36 genes.
The model file names no subsystems; reactions are grouped by the subsystem or pathway that their identifiers have in BiGG, VMH, KEGG or MetaCyc, so a group may be only a fragment of its pathway.
Identifiers like cdc:CD196_1901 are KEGG genes, often of other species, which seem to stand in for this genome's matching genes.

reaction | equation | compartment | EC | gene rule | PMID
N-Succinyl-L-2,6-Diaminoheptanedioate:2-Oxoglutarate Amino-Transferase | 2-Oxoglutarate + N-Succinyl-L-2,6-diaminopimelate ⇌ L-Glutamate + N-Succinyl-L-2-amino-6-oxopimelate | cytosol | 2.6.1.17 | cdc:CD196_1901 | -
2-Aminoadipic Aminotransferase | L-2-Aminoadipate + 2-Oxoglutarate ⇌ 2-Oxoadipate + L-Glutamate | cytosol | 2.6.1.39 | mas:Mahau_2250 or dai:Desaci_2415 or cdrk:B9W14_12950 or roc:HF520_02675 or dgi:Desgi_0526 or cck:Ccar_08480 or cdc:CD196_3478 or cdc:CD196_2268 or aoe:Clos_1183 | -
Succinyl-Coa:2,3,4,5-Tetrahydropyridine-2,6-Dicarboxylate N-Succinyltransferase | H2O + tetrahydrodipicolinate + Succinyl-CoA ⇌ N-Succinyl-L-2-amino-6-oxopimelate + CoA | cytosol | 2.3.1.117 | cdc:CD196_3041 | -
N-Succinyl-LL-2,6-diaminoheptanedioate amidohydrolase | N-Succinyl-L-2,6-diaminopimelate + H2O ⇌ LL-2,6-Diaminopimelate + Succinate | cytosol | 3.5.1.18 | lacy:A4V08_35160 or jeh:EJN90_09380 or cdc:CD196_0152 or cdc:CD196_1852 or puf:UFO1_1051 or pub:SAR11_0462 or cdc:CD196_0307 or plx:CW734_04390 or bsj:UP17_02535 or tli:Tlie_0019 | -
DAPE | LL-2,6-Diaminopimelate ⇌ meso-2,6-Diaminopimelate | cytosol | 5.1.1.7 | cdc:CD196_2430 | -
DAP-decarboxylase | H+ + meso-2,6-Diaminopimelate → L-Lysine + CO2 | cytosol | 4.1.1.20 | cdc:CD196_1917 or caer:CSV91_01285 or cdc:CD196_1728 | -
Udp-N-Acetylmuramoyl-L-Alanyl-D-Glutamate:(L)-Meso-2,6-Diaminoheptanedioate Gamma-Ligase (Adp-Forming) | ATP + meso-2,6-Diaminopimelate + UDP-N-acetylmuramoyl-L-alanyl-D-glutamate → UDP-N-acetylmuramoyl-L-alanyl-D-gamma-glutamyl-meso-2-6-diaminopimelate + ADP + Phosphate + H+ | cytosol | 6.3.2.13 | cdc:CD196_2505 or smur:BWP33_05770 | -
UDP-N-acetylmuramoyl-L-alanyl-D-glutamyl-meso-2,6-diaminopimeloyl-D-alanyl-D-alanine synthetase | Ala-Ala + UDP-N-acetylmuramoyl-L-alanyl-D-gamma-glutamyl-meso-2-6-diaminopimelate + ATP ⇌ UDP-N-acetylmuramoyl-L-alanyl-D-glutamyl-6-carboxy-L-lysyl-D-alanyl- D-alanine + ADP + Phosphate + H+ | cytosol | 6.3.2.10, 6.3.2.15 | halk:CUU95_12670 or cdc:CD196_2496 or thu:AC731_011185 or dsf:UWK_01734 | -
N6-Acetyl-LL-2,6-diaminoheptanedioate amidohydrolase | N-acetyl-LL-2,6-diaminopimelate + H2O ⇌ LL-2,6-Diaminopimelate + Acetate | cytosol | 3.5.1.47 | mpz:Marpi_0578 or cdf:CD630_32210 | -
(S)-2,3,4,5-tetrahydropyridine-2,6-dicarboxylate:NAD(P)+ oxidoreductase | NAD + tetrahydrodipicolinate ⇌ Dihydrodipicolinate + NADH + H+ | cytosol | 1.3.1.26 | cdc:CD196_3040 or cdf:CD630_32290 | -
(S)-2,3,4,5-tetrahydropyridine-2,6-dicarboxylate:NAD(P)+ oxidoreductase | NADP + tetrahydrodipicolinate ⇌ NADPH + H+ + Dihydrodipicolinate | cytosol | 1.3.1.26 | cdc:CD196_3040 or cdf:CD630_32290 | -
Homocitrate Synthase | H2O + Acetyl-CoA + 2-Oxoglutarate → Homocitrate + CoA + H+ | cytosol | 2.3.3.14, 4.1.3.21 | cdc:CD196_0781 | -

Genes: cdc:CD196_1901, cdc:CD196_3041, lacy:A4V08_35160, jeh:EJN90_09380, cdc:CD196_0152, cdc:CD196_1852, puf:UFO1_1051, pub:SAR11_0462, cdc:CD196_0307, plx:CW734_04390, bsj:UP17_02535, tli:Tlie_0019, cdc:CD196_3040, cdf:CD630_32290, halk:CUU95_12670, cdc:CD196_2496, thu:AC731_011185, dsf:UWK_01734, mas:Mahau_2250, dai:Desaci_2415, cdrk:B9W14_12950, roc:HF520_02675, dgi:Desgi_0526, cck:Ccar_08480, cdc:CD196_3478, cdc:CD196_2268, aoe:Clos_1183, cdc:CD196_2430, cdc:CD196_0781, cdc:CD196_1917, caer:CSV91_01285, cdc:CD196_1728, cdc:CD196_2505, smur:BWP33_05770, mpz:Marpi_0578, cdf:CD630_32210

Subsystem: Lysine biosynthesis